AGORA2 Escherichia coli XH140A: Biotin metabolism
Organism: Escherichia coli XH140A
17 reactions and 9 genes.

- L-alanine + proton + Pimeloyl-CoA <=> 8-Amino-7-oxononanoate + Carbon dioxide + Coenzyme A in the cytosol. 8-amino-7-oxononanoate synthase (EC 2.3.1.47), no gene assigned. MetaNetX MNXR733.
- 8-Amino-7-oxononanoate + S-Adenosyl-L-methionine <=> S-Adenosyl-4-methylthio-2-oxobutanoate + 7,8-Diaminononanoate in the cytosol. adenosylmethionine-8-amino-7-oxononanoate transaminase (EC 2.6.1.62), encoded by 1068608.3.1769.peg. MetaNetX MNXR700.
- ATP + Carbon dioxide + 7,8-Diaminononanoate => ADP + Dethiobiotin + 3 proton + hydrogenphosphate in the cytosol. dethiobiotin synthase (EC 6.3.3.3), encoded by 1068608.3.1773.peg or 1068608.3.3851.peg. MetaNetX MNXR1455.
- S-Adenosyl-L-methionine + Dethiobiotin + Sulfur => Biotin + 5-Deoxyadenosine + proton + L-methionine in the cytosol. Biotin synthase (EC 2.8.1.6), encoded by 1068608.3.1770.peg. MetaNetX MNXR81823.
- d-biotin d-sulfoxide + proton + Nicotinamide adenine dinucleotide - reduced => Biotin + Water + Nicotinamide adenine dinucleotide in the cytosol. Biotin sulfoxide reductase (EC 1.-.-.-), encoded by IAE_RS08240. MetaNetX MNXR26767.
- d-biotin d-sulfoxide + proton + Nicotinamide adenine dinucleotide phosphate - reduced => Biotin + Water + Nicotinamide adenine dinucleotide phosphate in the cytosol. Biotin sulfoxide reductase (EC 1.-.-.-), encoded by IAE_RS08240. MetaNetX MNXR26768.
- Holocarboxylase (biotin covalent bound to Lys residue of apoC) + ATP + Bicarbonate => ADP + Carboxybiotin-carboxyl-carrier protein + proton + hydrogenphosphate in the cytosol. biotin-carboxyl-carrier-protein:carbon-dioxide ligase (ADP-forming), encoded by IAE_RS05740 and IAE_RS00285 and unknown gene and IAE_RS05735.
- S-Adenosyl-L-methionine + Malonyl-CoA => S-Adenosyl-L-homocysteine + Malonyl-CoA methyl ester in the cytosol. Malonyl-CoA methyltransferase BioC (EC 2.1.1.197), no gene assigned.
- proton + Malonyl-[acyl-carrier protein] + Malonyl-CoA methyl ester => 3-ketoglutaryl-ACP methyl ester + Carbon dioxide + Coenzyme A in the cytosol. Malonyl-CoA condensation catalyzed by FabH, no gene assigned.
- 3-ketoglutaryl-ACP methyl ester + proton + Nicotinamide adenine dinucleotide phosphate - reduced => 3-hydroxyglutaryl-ACP methyl ester + Nicotinamide adenine dinucleotide phosphate in the cytosol. 3-ketoacyl-ACP-reductase (FabG), no gene assigned.
- 3-hydroxyglutaryl-ACP methyl ester => Enoylglutaryl-ACP methyl ester + Water in the cytosol. 3-hydroxyacyl-ACP-dehydratase (FabZ), no gene assigned.
- Enoylglutaryl-ACP methyl ester + proton + Nicotinamide adenine dinucleotide phosphate - reduced => Glutaryl-ACP methyl ester + Nicotinamide adenine dinucleotide phosphate in the cytosol. Enoyl-ACP-reductase (FabI), no gene assigned.
- Glutaryl-ACP methyl ester + proton + Malonyl-[acyl-carrier protein] => 3-ketopimeloyl-ACP methyl ester + acyl carrier protein + Carbon dioxide in the cytosol. Glutaryl-ACP condensation catalyzed by FabB or FabF, no gene assigned.
- 3-ketopimeloyl-ACP methyl ester + proton + Nicotinamide adenine dinucleotide phosphate - reduced => 3-hydroxypimeloyl-ACP methyl ester + Nicotinamide adenine dinucleotide phosphate in the cytosol. 3-ketoacyl-ACP-reductase (FabG), no gene assigned.
- 3-hydroxypimeloyl-ACP methyl ester => Enoylpimeloyl-ACP methyl ester + Water in the cytosol. 3-hydroxyacyl-ACP-dehydratase (FabZ), no gene assigned.
- Enoylpimeloyl-ACP methyl ester + proton + Nicotinamide adenine dinucleotide phosphate - reduced => Nicotinamide adenine dinucleotide phosphate + Pimeloyl-ACP methyl ester in the cytosol. Enoyl-ACP-reductase (FabI), no gene assigned.
- Water + Pimeloyl-ACP methyl ester => proton + methanol + Pimeloyl-ACP in the cytosol. Cleavage of ester from pimeloyl-ACP methyl ester (BioH) (EC 3.1.1.85), encoded by 1068608.3.1878_4.peg.